One subsystem of filtered-Reactions.tbl (DriesClose/Validation-PaRMMoSaHN), a genome-scale metabolic model of an organism or community that the file does not name: 17 reactions and 3 genes.

- CO2 + Succinatesemialdehyde-thiamindiphosphateanion => H+ + TPP + 2-Oxoglutarate in the cytosol. alpha-ketoglutarate decarboxylase (EC 4.1.1.71), encoded by KDHFCO_09460.
- H+ + 2-Oxoglutarate => CO2 + 4-Oxobutanoate in the cytosol. 2-Oxoglutarate carboxy-lyase (EC 4.1.1.71), encoded by KDHFCO_09460.
- H+ + 2-Oxoglutarate + Isochorismate => CO2 + Pyruvate + SHCHC in the cytosol. menaquinone biosynthesis protein-related (EC 4.1.1.71), encoded by KDHFCO_09460.
- Citrate <=> Isocitrate in the cytosol. citrate hydroxymutase (EC 4.2.1.3, 4.2.1.4), encoded by KDHFCO_03380.
- NADP + Isocitrate => CO2 + 2-Oxoglutarate + NADPH in the cytosol. Isocitrate:NADP+ oxidoreductase (decarboxylating) (EC 1.1.1.42), encoded by KDHFCO_03385.
- NADP + Isocitrate <=> H+ + NADPH + Oxalosuccinate in the cytosol. Isocitrate:NADP+ oxidoreductase (decarboxylating) (EC 1.1.1.42), encoded by KDHFCO_03385.
- H+ + Oxalosuccinate => CO2 + 2-Oxoglutarate in the cytosol. oxalosuccinate carboxy-lyase (2-oxoglutarate-forming) (EC 1.1.1.42), encoded by KDHFCO_03385.
- NADP + D-threo-Isocitric acid <=> H+ + NADPH + Oxalosuccinate in the cytosol. Isocitrate:NADP+ oxidoreductase (EC 1.1.1.42), encoded by KDHFCO_03385.
- NADP + D-erythro-Isocitric acid <=> H+ + NADPH + Oxalosuccinate in the cytosol. Isocitrate:NADP+ oxidoreductase (EC 1.1.1.42), encoded by KDHFCO_03385.
- Isocitrate <=> H2O + cis-Aconitate in the cytosol. isocitrate hydro-lyase (cis-aconitate-forming) (EC 4.2.1.3, 4.2.1.4), encoded by KDHFCO_03380.
- Citrate <=> H2O + cis-Aconitate in the cytosol. citrate hydro-lyase (cis-aconitate-forming) (EC 4.2.1.3, 4.2.1.4), encoded by KDHFCO_03380.
- D-threo-Isocitric acid <=> H2O + cis-Aconitate in the cytosol. isocitrate hydro-lyase (cis-aconitate-forming) (EC 4.2.1.3, 4.2.1.4), encoded by KDHFCO_03380.
- D-erythro-Isocitric acid <=> H2O + cis-Aconitate in the cytosol. isocitrate hydro-lyase (cis-aconitate-forming) (EC 4.2.1.3, 4.2.1.4), encoded by KDHFCO_03380.
- Citrate <=> D-threo-Isocitric acid in the cytosol. citrate hydroxymutase (EC 4.2.1.3, 4.2.1.4), encoded by KDHFCO_03380.
- NADP + D-threo-Isocitric acid => CO2 + 2-Oxoglutarate + NADPH in the cytosol. Isocitrate:NADP+ oxidoreductase (decarboxylating) (EC 1.1.1.42), encoded by KDHFCO_03385.
- Citrate <=> D-erythro-Isocitric acid in the cytosol. citrate hydroxymutase (EC 4.2.1.3, 4.2.1.4), encoded by KDHFCO_03380.
- NADP + D-erythro-Isocitric acid => CO2 + 2-Oxoglutarate + NADPH in the cytosol. Isocitrate:NADP+ oxidoreductase (decarboxylating) (EC 1.1.1.42), encoded by KDHFCO_03385.

Genes: KDHFCO_03385, KDHFCO_09460, KDHFCO_03380

Subsystem: TCA cycle IV (2-oxoglutarate decarboxylase)